Nucleotide Salvage Pathway in Saccharomyces cerevisiae S288C
Subsystem of SciMM904wyr1 (JBEI/jqmm), a genome-scale metabolic model of Saccharomyces cerevisiae S288C. It holds 83 reactions and 30 genes.

1. Adenylate kinase (ADK1), EC 2.7.4.3
   AMP + ATP <=> 2 ADP  (cytosol)
   Genes: ADK1 [YDR226W]

2. Adenylate kinase  mitochondrial (ADK1m), EC 2.7.4.3
   AMP + ATP <=> 2 ADP  (mitochondrion)
   Genes: ADK2 [YER170W]

3. Adentylate kinase (GTP) (ADK3), EC 2.7.4.10, 2.7.4.4
   AMP + GTP <=> ADP + GDP  (cytosol)
   Genes: ADK1 [YDR226W]

4. Adentylate kinase  GTP (ADK3m), EC 2.7.4.10, 2.7.4.4
   AMP + GTP <=> ADP + GDP  (mitochondrion)
   Genes: ADK2 [YER170W]

5. Adentylate kinase  ITP   mitochondrial (ADK4m)
   AMP + ITP <=> ADP + IDP  (mitochondrion)
   Genes: ADK2 [YER170W]

6. AMP nucleosidase (AMPN), EC 3.2.2.4
   AMP + H2O => Adenine + alpha-D-Ribose 5-phosphate  (cytosol)
   Genes: AMD1 [YML035C] or YBR284W or YJL070C

7. Adenine deaminase (ADD), EC 3.5.4.2
   Adenine + H+ + H2O => Hypoxanthine + Ammonium  (cytosol)
   Genes: AAH1 [YNL141W]

8. Hypoxanthine phosphoribosyltransferase (Hypoxanthine) (HXPRT), EC 2.4.2.8
   Hypoxanthine + 5-Phospho-alpha-D-ribose 1-diphosphate => IMP + Diphosphate  (cytosol)
   Genes: HPT1 [YDR399W]

9. 5'-nucleotidase (IMP) (NTD11), EC 3.1.3.5, 3.1.3.99
   H2O + IMP => Inosine + Phosphate  (cytosol)
   Genes: ISN1 [YOR155C]

10. Insosine kinase (INSK), EC 2.7.1.73
   ATP + Inosine => ADP + H+ + IMP  (cytosol)

11. Purine-nucleoside phosphorylase (Inosine) (PUNP5), EC 2.4.2.1, 2.4.2.15
   Inosine + Phosphate <=> Hypoxanthine + alpha-D-Ribose 1-phosphate  (cytosol)
   Genes: PNP1 [YLR209C]

12. Purine-nucleoside phosphorylase (Deoxyinosine) (PUNP6), EC 2.4.2.1, 2.4.2.4
   Deoxyinosine + Phosphate <=> 2-Deoxy-D-ribose 1-phosphate + Hypoxanthine  (cytosol)
   Genes: PNP1 [YLR209C]

13. Purine-nucleoside phosphorylase (Deoxyadenosine) (PUNP2), EC 2.4.2.1
   Deoxyadenosine + Phosphate <=> 2-Deoxy-D-ribose 1-phosphate + Adenine  (cytosol)
   Genes: PNP1 [YLR209C]

14. Purine-nucleoside phosphorylase (Deoxyguanosine) (PUNP4), EC 2.4.2.1, 2.4.2.4
   Deoxyguanosine + Phosphate <=> 2-Deoxy-D-ribose 1-phosphate + Guanine  (cytosol)
   Genes: PNP1 [YLR209C]

15. Guanine deaminase (GUAD), EC 3.5.4.3
   Guanine + H+ + H2O => Ammonium + Xanthine  (cytosol)
   Genes: GUD1 [YDL238C]

16. Purine-nucleoside phosphorylase (Xanthosine) (PUNP7), EC 2.4.2.-, 2.4.2.1
   Phosphate + Xanthosine <=> alpha-D-Ribose 1-phosphate + Xanthine  (cytosol)
   Genes: PNP1 [YLR209C]

17. Purine-nucleoside phosphorylase (Adenosine) (PUNP1), EC 2.4.2.1
   Adenosine + Phosphate <=> Adenine + alpha-D-Ribose 1-phosphate  (cytosol)
   Genes: PNP1 [YLR209C]

18. Adenine phosphoribosyltransferase (ADPT), EC 2.4.2.7, 2.4.2.8
   Adenine + 5-Phospho-alpha-D-ribose 1-diphosphate => AMP + Diphosphate  (cytosol)
   Genes: APT1 [YML022W] or APT2 [YDR441C]

19. Purine-nucleoside phosphorylase (Guanosine) (PUNP3), EC 2.4.2.1, 2.4.2.15
   Guanosine + Phosphate <=> Guanine + alpha-D-Ribose 1-phosphate  (cytosol)
   Genes: PNP1 [YLR209C]

20. Guanine phosphoribosyltransferase (GUAPRT), EC 2.4.2.22, 2.4.2.7, 2.4.2.8
   Guanine + 5-Phospho-alpha-D-ribose 1-diphosphate => GMP + Diphosphate  (cytosol)
   Genes: HPT1 [YDR399W]

21. 5'-nucleotidase (GMP) (NTD9), EC 3.1.3.5
   GMP + H2O => Guanosine + Phosphate  (cytosol)

22. Ribosylpyrimidine nucleosidase (GNNUC), EC 3.2.2.1, 3.2.2.8
   Guanosine + H2O => Guanine + D-Ribose  (cytosol)
   Genes: URH1 [YDR400W]

23. Guanosine kinase (GSNK), EC 2.7.1.73
   ATP + Guanosine => ADP + GMP + H+  (cytosol)

24. Pyrimidine-nucleoside phosphorylase (uracil) (PYNP2r), EC 2.4.2.2, 2.4.2.3
   Phosphate + Uridine <=> alpha-D-Ribose 1-phosphate + Uracil  (cytosol)

25. Xanthine phosphoribosyltransferase (XPPT), EC 2.4.2.22, 2.4.2.8
   5-Phospho-alpha-D-ribose 1-diphosphate + Xanthine => Diphosphate + Xanthosine 5'-phosphate  (cytosol)
   Genes: XPT1 [YJR133W]

26. 5'-nucleotidase (XMP) (NTD10), EC 3.1.3.5
   H2O + Xanthosine 5'-phosphate => Phosphate + Xanthosine  (cytosol)

27. ATP diphosphohydrolase (ATPH1), EC 3.6.1.5
   ATP + 2 H2O => AMP + 2 H+ + 2 Phosphate  (cytosol)
   Genes: YND1 [YER005W]

28. ATP maintenance requirement (ATPM), EC 3.6.1.15, 3.6.1.3, 3.6.1.5
   ATP + H2O => ADP + H+ + Phosphate  (cytosol)

29. CMP nucleosidase (CMPN), EC 3.2.2.10
   CMP + H2O => Cytosine + alpha-D-Ribose 5-phosphate  (cytosol)

30. Cytidylate kinase (CMP) (CYTK1), EC 2.7.4.14, 2.7.4.25
   ATP + CMP <=> ADP + CDP  (cytosol)

31. Nucleoside-diphosphate kinase (ATP:CDP) (NDPK3), EC 2.7.4.6
   ATP + CDP <=> ADP + CTP  (cytosol)
   Genes: YNK1 [YKL067W]

32. Ribonucleoside triphosphate reductase  CTP (RNTR3), EC 1.17.4.2
   CTP + Reduced thioredoxin => dCTP + H2O + Oxidized thioredoxin  (cytosol)
   Genes: TRX2 [YGR209C] or TRX1 [YLR043C]

33. DCTP deaminase (DCTPD), EC 3.5.4.13
   dCTP + H+ + H2O => dUTP + Ammonium  (cytosol)
   Genes: DCD1 [YHR144C]

34. Nucleoside-diphosphate kinase (ATP:dUDP) (NDPK6), EC 2.7.4.6
   ATP + dUDP <=> ADP + dUTP  (cytosol)
   Genes: YNK1 [YKL067W]

35. Nucleoside-diphosphate kinase (ATP:dCDP) (NDPK7), EC 2.7.4.6
   ATP + dCDP <=> ADP + dCTP  (cytosol)
   Genes: YNK1 [YKL067W]

36. Ribonucleoside-diphosphate reductase (CDP) (RNDR3), EC 1.17.4.1
   CDP + Reduced thioredoxin => dCDP + H2O + Oxidized thioredoxin  (cytosol)
   Genes: ((RNR1 [YER070W] and RNR2 [YJL026W]) and TRX1 [YLR043C]) or ((RNR1 [YER070W] and RNR2 [YJL026W]) and TRX2 [YGR209C])

37. Cytidylate kinase (dCMP) (CYTK2), EC 2.7.4.13, 2.7.4.14, 2.7.4.25
   ATP + dCMP <=> ADP + dCDP  (cytosol)

38. Deoxyadenylate kinase (DADK), EC 2.7.4.11, 2.7.4.13, 2.7.4.3
   ATP + dAMP <=> ADP + dADP  (cytosol)

39. Nucleoside-diphosphate kinase (ATP:dADP) (NDPK8), EC 2.7.4.6
   ATP + dADP <=> ADP + dATP  (cytosol)
   Genes: YNK1 [YKL067W]

40. DTMP kinase (DTMPK), EC 2.7.4.12, 2.7.4.13, 2.7.4.9
   ATP + dTMP <=> ADP + dTDP  (cytosol)
   Genes: CDC8 [YJR057W]

41. Nucleoside-diphosphate kinase (ATP:dTDP) (NDPK4), EC 2.7.4.6
   ATP + dTDP <=> ADP + dTTP  (cytosol)
   Genes: YNK1 [YKL067W]

42. GTP diphosphohydrolase (GTPH1), EC 3.6.1.5
   GTP + 2 H2O => GMP + 2 H+ + 2 Phosphate  (cytosol)
   Genes: YND1 [YER005W]

43. Nucleoside diphosphatase  ADP (NDP1), EC 3.1.3, 3.1.3.2, 3.6.1.15
   ADP + H2O => AMP + H+ + Phosphate  (cytosol)
   Genes: YND1 [YER005W]

44. Nucleoside diphosphatase  GDP (NDP3), EC 3.6.1.42, 3.6.1.5, 3.6.1.6
   GDP + H2O => GMP + H+ + Phosphate  (cytosol)
   Genes: YND1 [YER005W]

45. Nucleoside diphosphatase  GDP   Golgi (NDP3g), EC 3.6.1.42, 3.6.1.5, 3.6.1.6
   GDP + H2O => GMP + H+ + Phosphate  (Golgi apparatus)
   Genes: GDA1 [YEL042W]

46. Nucleoside diphosphatase  UDP (NDP7), EC 3.1.3.2, 3.6.1.5, 3.6.1.6
   H2O + UDP => H+ + Phosphate + UMP  (cytosol)
   Genes: YND1 [YER005W]

47. 5'-nucleotidase (UMP) (NTD2), EC 3.1.3.5
   H2O + UMP => Phosphate + Uridine  (cytosol)
   Genes: SDT1 [YGL224C]

48. UMP kinase (UMPK), EC 2.7.4.14, 2.7.4.22, 2.7.4.4
   ATP + UMP <=> ADP + UDP  (cytosol)
   Genes: URA6 [YKL024C]

49. Nucleoside-diphosphate kinase (ATP:GDP) (NDPK1), EC 2.7.4.6
   ATP + GDP <=> ADP + GTP  (cytosol)
   Genes: YNK1 [YKL067W]

50. Nucleoside-diphosphate kinase (ATP:UDP) (NDPK2), EC 2.7.4.6
   ATP + UDP <=> ADP + UTP  (cytosol)
   Genes: YNK1 [YKL067W]

51. Ribonucleoside triphosphate reductase  UTP (RNTR4), EC 1.17.4.2
   Reduced thioredoxin + UTP => dUTP + H2O + Oxidized thioredoxin  (cytosol)
   Genes: TRX1 [YLR043C] or TRX2 [YGR209C]

52. UTP diphosphohydrolase (UTPH1), EC 3.6.1.5
   2 H2O + UTP => 2 H+ + 2 Phosphate + UMP  (cytosol)
   Genes: YND1 [YER005W]

53. 5'-nucleotidase (dUMP) (NTD1), EC 3.1.3.5, 3.1.3.89
   dUMP + H2O => Deoxyuridine + Phosphate  (cytosol)

54. 5'-nucleotidase (dCMP) (NTD3), EC 3.1.3.5, 3.1.3.89
   dCMP + H2O => Deoxycytidine + Phosphate  (cytosol)

55. Deoxycytidine deaminase (DCYTD), EC 3.5.4.5
   Deoxycytidine + H+ + H2O => Deoxyuridine + Ammonium  (cytosol)
   Genes: CDD1 [YLR245C]

56. 5'-nucleotidase (CMP) (NTD4), EC 3.1.3.5, 3.1.3.91
   CMP + H2O => Cytidine + Phosphate  (cytosol)
   Genes: SDT1 [YGL224C]

57. Cytidine kinase (GTP) (CYTDK2), EC 2.7.1.213, 2.7.1.48
   Cytidine + GTP => CMP + GDP + H+  (cytosol)
   Genes: URK1 [YNR012W]

58. 5'-nucleotidase (dTMP) (NTD5), EC 3.1.3.35, 3.1.3.5, 3.1.3.89
   dTMP + H2O => Phosphate + Thymidine  (cytosol)

59. 5'-nucleotidase (dAMP) (NTD6), EC 3.1.3.5, 3.1.3.89
   dAMP + H2O => Deoxyadenosine + Phosphate  (cytosol)

60. Deoxyadenosine deaminase (DADA), EC 3.5.4.4
   Deoxyadenosine + H+ + H2O => Deoxyinosine + Ammonium  (cytosol)
   Genes: AAH1 [YNL141W]

61. 5'-nucleotidase (AMP) (NTD7), EC 3.1.3.5
   AMP + H2O => Adenosine + Phosphate  (cytosol)

62. Adenosine deaminase (ADA), EC 3.5.4.4
   Adenosine + H+ + H2O => Inosine + Ammonium  (cytosol)
   Genes: AAH1 [YNL141W]

63. Adenosine kinase (ADNK1), EC 2.7.1.20, 2.7.1.74
   Adenosine + ATP => ADP + AMP + H+  (cytosol)
   Genes: ADO1 [YJR105W]

64. Adenosine hydrolase (ADNUC), EC 3.2.2.1, 3.2.2.7, 3.2.2.8
   Adenosine + H2O => Adenine + D-Ribose  (cytosol)
   Genes: URH1 [YDR400W]

65. Nucleoside-triphosphatase (GTP) (NTP3), EC 3.6.1.15, 3.6.1.5, 3.6.5.1
   GTP + H2O => GDP + H+ + Phosphate  (cytosol)

66. Ribonucleoside-diphosphate reductase (ADP) (RNDR1), EC 1.17.4.1
   ADP + Reduced thioredoxin => dADP + H2O + Oxidized thioredoxin  (cytosol)
   Genes: ((RNR3 [YIL066C] and RNR2 [YJL026W]) and TRX1 [YLR043C]) or ((RNR3 [YIL066C] and RNR2 [YJL026W]) and TRX2 [YGR209C]) or ((RNR1 [YER070W] and RNR2 [YJL026W]) and TRX1 [YLR043C]) or ((RNR1 [YER070W] and RNR2 [YJL026W]) and TRX2 [YGR209C])

67. Ribonucleoside diphosphate reductase  nuclear (RNDR1n), EC 1.17.4.1
   ADP + Reduced thioredoxin => dADP + H2O + Oxidized thioredoxin  (nucleus)
   Genes: ((RNR4 [YGR180C] and RNR3 [YIL066C]) and TRX1 [YLR043C]) or ((RNR4 [YGR180C] and RNR3 [YIL066C]) and TRX2 [YGR209C]) or ((RNR1 [YER070W] and RNR4 [YGR180C]) and TRX1 [YLR043C]) or ((RNR1 [YER070W] and RNR4 [YGR180C]) and TRX2 [YGR209C])

68. Ribonucleoside-diphosphate reductase (GDP) (RNDR2), EC 1.17.4.1
   GDP + Reduced thioredoxin => dGDP + H2O + Oxidized thioredoxin  (cytosol)
   Genes: ((RNR1 [YER070W] and RNR2 [YJL026W]) and TRX1 [YLR043C]) or ((RNR1 [YER070W] and RNR2 [YJL026W]) and TRX2 [YGR209C])

69. Nucleoside diphosphatase  dGDP (NDP4), EC 3.1.3.5, 3.6.1.6
   dGDP + H2O => dGMP + H+ + Phosphate  (cytosol)

70. 5'-nucleotidase (dGMP) (NTD8), EC 3.1.3.5, 3.1.3.89
   dGMP + H2O => Deoxyguanosine + Phosphate  (cytosol)

71. Nucleoside-diphosphate kinase (ATP:dGDP) (NDPK5), EC 2.7.4.6
   ATP + dGDP <=> ADP + dGTP  (cytosol)
   Genes: YNK1 [YKL067W]

72. Nucleoside triphosphatase  dGTP (NTP4), EC 3.6.1, 3.6.1.15
   dGTP + H2O => dGDP + H+ + Phosphate  (cytosol)

73. Ribonucleoside diphosphate reductase  GDP   nuclear (RNDR2n), EC 1.17.4.1
   GDP + Reduced thioredoxin => dGDP + H2O + Oxidized thioredoxin  (nucleus)
   Genes: ((RNR1 [YER070W] and RNR4 [YGR180C]) and TRX1 [YLR043C]) or ((RNR1 [YER070W] and RNR4 [YGR180C]) and TRX2 [YGR209C])

74. Ribonucleoside diphosphate reductase  CDP   nuclear (RNDR3n), EC 1.17.4.1
   CDP + Reduced thioredoxin => dCDP + H2O + Oxidized thioredoxin  (nucleus)
   Genes: ((RNR1 [YER070W] and RNR4 [YGR180C]) and TRX1 [YLR043C]) or ((RNR1 [YER070W] and RNR4 [YGR180C]) and TRX2 [YGR209C])

75. Ribonucleoside-diphosphate reductase (UDP) (RNDR4), EC 1.17.4.1
   Reduced thioredoxin + UDP => dUDP + H2O + Oxidized thioredoxin  (cytosol)
   Genes: ((RNR1 [YER070W] and RNR2 [YJL026W]) and TRX1 [YLR043C]) or ((RNR1 [YER070W] and RNR2 [YJL026W]) and TRX2 [YGR209C])

76. Uridylate kinase (dUMP) (URIDK2r), EC 2.7.4.13, 2.7.4.4, 2.7.4.9
   ATP + dUMP <=> ADP + dUDP  (cytosol)
   Genes: URA6 [YKL024C]

77. Ribonucleoside diphosphate reductase  UDP   nuclear (RNDR4n), EC 1.17.4.1
   Reduced thioredoxin + UDP => dUDP + H2O + Oxidized thioredoxin  (nucleus)
   Genes: ((RNR1 [YER070W] and RNR4 [YGR180C]) and TRX1 [YLR043C]) or ((RNR1 [YER070W] and RNR4 [YGR180C]) and TRX2 [YGR209C])

78. Uridylate kinase  dUMP   nuclear (URIDK2rn), EC 2.7.4.13, 2.7.4.4, 2.7.4.9
   ATP + dUMP <=> ADP + dUDP  (nucleus)
   Genes: URA6 [YKL024C]

79. Ribonucleoside triphosphate reductase  ATP (RNTR1), EC 1.17.4.2
   ATP + Reduced thioredoxin => dATP + H2O + Oxidized thioredoxin  (cytosol)
   Genes: TRX1 [YLR043C] or TRX2 [YGR209C]

80. Ribonucleoside triphosphate reductase  GTP (RNTR2), EC 1.17.4.2
   GTP + Reduced thioredoxin => dGTP + H2O + Oxidized thioredoxin  (cytosol)
   Genes: TRX1 [YLR043C] or TRX2 [YGR209C]

81. UMP kinase  nuclear (UMPKn), EC 2.7.4.14, 2.7.4.22, 2.7.4.4
   ATP + UMP <=> ADP + UDP  (nucleus)
   Genes: URA6 [YKL024C]

82. Adentylate kinase (ITP) (ADK4)
   AMP + ITP <=> ADP + IDP  (cytosol)
   Genes: ADK1 [YDR226W]

83. Nucleoside diphosphate kinase  ATPIDP (NDPK9), EC 2.7.4.6
   ATP + IDP <=> ADP + ITP  (cytosol)
   Genes: YNK1 [YKL067W]